One subsystem of AGORA2 Staphylococcus aureus A8796, a genome-scale metabolic model of Staphylococcus aureus A8796, version 2.01: 185 reactions and 114 genes.

reaction | equation | compartment | EC | gene rule | PMID
Demand for ATP, Cytosolic | ATP + H2O => ADP + H+ + phosphate | cytosol | - | - | -
DNA replication | => DNA replication | cytosol | - | SLAG_RS15545 and SLAG_RS16840 and SLAG_RS14370 and SLAG_RS14175 and SLAG_RS15540 and SLAG_RS07245 and SLAG_RS07865 and SLAG_RS12905 and unknown genes and SLAG_RS10045 and SLAG_RS13710 and SLAG_RS07250 and SLAG_RS14195 and SLAG_RS06690 and SLAG_RS14200 and (SLAG_RS14780 or SLAG_RS18355 or SLAG_RS11230 or SLAG_RS12450 or SLAG_RS18350) and SLAG_RS13715 and SLAG_RS13365 and SLAG_RS10140 and SLAG_RS14180 and SLAG_RS13245 and SLAG_RS14485 | -
Protein biosynthesis | => Protein biosynthesis | cytosol | - | SLAG_RS15560 and SLAG_RS17125 and SLAG_RS16590 and SLAG_RS04520 and SLAG_RS04540 and SLAG_RS13250 and SLAG_RS17120 and SLAG_RS04510 and SLAG_RS04535 and SLAG_RS15900 and SLAG_RS09735 and SLAG_RS04525 and unknown gene and (SLAG_RS17025 or SLAG_RS17020) and SLAG_RS12955 and SLAG_RS13100 and SLAG_RS15955 and unknown gene and SLAG_RS15565 and SLAG_RS04445 and SLAG_RS14580 and SLAG_RS14170 and SLAG_RS10150 and SLAG_RS14245 and unknown gene and SLAG_RS04455 and SLAG_RS14465 and SLAG_RS15905 and SLAG_RS12965 and SLAG_RS15895 and SLAG_RS04530 and SLAG_RS06635 and (SLAG_RS04475 or SLAG_RS07155) and SLAG_RS04380 and SLAG_RS12455 and SLAG_RS10255 and SLAG_RS04420 and SLAG_RS04515 and SLAG_RS04500 and SLAG_RS14895 and SLAG_RS04465 and SLAG_RS10165 and SLAG_RS04480 and (SLAG_RS07150 or SLAG_RS20170 or SLAG_RS13420) and SLAG_RS14215 and SLAG_RS06725 and SLAG_RS16875 and SLAG_RS06620 and SLAG_RS13300 and SLAG_RS04490 and SLAG_RS04405 and SLAG_RS15570 and SLAG_RS09900 and SLAG_RS04470 and SLAG_RS04495 and SLAG_RS04545 and SLAG_RS13035 and SLAG_RS15365 and SLAG_RS06815 and SLAG_RS14425 and SLAG_RS15870 and SLAG_RS04505 and SLAG_RS15945 and SLAG_RS12445 and SLAG_RS04375 and SLAG_RS04485 and SLAG_RS13040 and SLAG_RS04415 and SLAG_RS16980 and SLAG_RS07770 and SLAG_RS09955 and SLAG_RS11695 and SLAG_RS15865 and SLAG_RS04460 and SLAG_RS04425 and SLAG_RS04450 and SLAG_RS10170 | -
RNA transcription | => RNA transcription | cytosol | - | SLAG_RS06780 and unknown gene and SLAG_RS14375 and SLAG_RS13370 and SLAG_RS14275 and SLAG_RS04410 and SLAG_RS14270 and unknown gene and SLAG_RS14165 and SLAG_RS15885 and SLAG_RS07785 and SLAG_RS06630 and SLAG_RS15880 | -
Boundary reactions, cytosol, leaves the system: 4-Hydroxy-benzyl alcohol; 5-deoxyribose; 5-Methylthio-D-ribose; S-Adenosyl-4-methylthio-2-oxobutanoate; Hydroquinone; Sodium; Biotin; 5-Deoxyadenosine; KDO(2)-lipid IV(A) with laurate; teichuronic acid (GlcA + GalNac, 45 repeating unit).
Boundary reactions, cytosol, both ways: 4,5-dihydroxy-2,3-pentanedione; Produced biomass; Peptidoglycan polymer (n-1 subunits); Sulfur.
Boundary reactions, extracellular space, both ways: 2-Oxobutanoate; 5-Aminosalicylic Acid (Mesalamine); 7-Aminoclonazepam; Acetate; N-Acetyl-5-Aminosalicylic Acid; Acetaldehyde; N-acetyl-D-glucosamine; N-Acetylisoniazid; N-acetylneuraminate; (R)-Acetoin; Adenine; Adenosine; Adenosylcobalamin; 2-Oxoglutarate; D-alanine; L-alanine; L-alanyl-L-aspartate; L-alanyl-L-glutamine; L-alanyl-L-glutamate; L-alanylglycine; L-alanyl-L-histidine; L-alanyl-L-leucine; L-alanyl-L-threonine; 7-Amino Nitrozepam; L-arabinose; Arbutin; L-arginine; Arsenobetaine; arsenite; arsenate; L-aspartate; Biotin; benzoate; Benzamide; calcium(2+); Cob(I)alamin; Cadmium; L-cysteinylglycine; Chloramphenicol; Choline; Choline sulfate; Citrate; Chloride; Carbon dioxide; Co2+; L-Carnitine; crotonobetaine; Cu2+; L-cysteine; Cytidine; Clonazepam; 2-deoxyadenosine; Deoxycytidine; Gemcitabine; 2,2-Difluorodeoxyuridine; Deoxyguanosine; Diacetyl; Deoxyinosine; 2-deoxy-D-ribose; Deoxyuridine; Ethanol; formaldehyde; Fe2+; Fe3+; Ferrichrome; Folate; Formate; D-Fructose; L-Fucose 1-phosphate; D-Glucose 6-phosphate; D-Galactose; galactitol; D-Glucosamine; gamma-butyrobetaine; D-glucose; D-gluconate; L-glutamine; L-glutamate; Glycine; Glycyl-L-asparagine; Glycyl-L-aspartate; glycine betaine; Glycerol; Glycerol 3-phosphate; Gly-Cys; Glycyl-L-glutamine; Glycyl-L-glutamate; Glycylleucine; Glycyl-L-methionine; Glycylphenylalanine; Glycylproline; Glycyl-L-tyrosine; proton; Water; Hydrogen sulfide; Hg2+; L-histidine; L-isoleucine; Inosine; Isoniazid; potassium; D-lactate; L-lactate; Lactose; L-leucine; L-lysine; L-malate; Maltose; Maltohexaose; maltotriose; D-Mannose; D-Mannose 6-phosphate; methanol; D-Methionine; L-methionine; L-methionyl-L-alanine; L-methionine-R-sulfoxide; L-Methionine Sulfoxide; magnesium; Mn2+; D-Mannitol; Menaquinone 7; Menaquinone 8; Sodium; Nicotinate; Nicotinamide; Nitrosochloramphenicol; Ammonium; nickel; Nitrite; Nitrate; Nitrazepam, Benzalin, Neozepam; O2; octadecanoate (n-C18:0); Ornithine; Lead; Protoheme; hydrogenphosphate; Pimelate; (R)-Pantothenate; Diphosphate; L-proline; Putrescine; R406; R788 (Fostamatinib); D-ribose; Riboflavin; Salicin; D-glucitol; D-serine.
Boundary reactions, extracellular space, both ways: L-serine; Siroheme; sulfate; Spermidine; Succinate; Sucrose; Thiamin; Thymidine; trimethylamine; Trimethylamine N-oxide; Trehalose; uracil; Urea; Uridine; L-valine; Xanthine; Zinc.

Genes: SLAG_RS15545, SLAG_RS16840, SLAG_RS14370, SLAG_RS14175, SLAG_RS15540, SLAG_RS07245, SLAG_RS07865, SLAG_RS12905, SLAG_RS10045, SLAG_RS13710, SLAG_RS07250, SLAG_RS14195, SLAG_RS06690, SLAG_RS14200, SLAG_RS14780, SLAG_RS18355, SLAG_RS11230, SLAG_RS12450, SLAG_RS18350, SLAG_RS13715, SLAG_RS13365, SLAG_RS10140, SLAG_RS14180, SLAG_RS13245, SLAG_RS14485, SLAG_RS15560, SLAG_RS17125, SLAG_RS16590, SLAG_RS04520, SLAG_RS04540, SLAG_RS13250, SLAG_RS17120, SLAG_RS04510, SLAG_RS04535, SLAG_RS15900, SLAG_RS09735, SLAG_RS04525, SLAG_RS17025, SLAG_RS17020, SLAG_RS12955, SLAG_RS13100, SLAG_RS15955, SLAG_RS15565, SLAG_RS04445, SLAG_RS14580, SLAG_RS14170, SLAG_RS10150, SLAG_RS14245, SLAG_RS04455, SLAG_RS14465, SLAG_RS15905, SLAG_RS12965, SLAG_RS15895, SLAG_RS04530, SLAG_RS06635, SLAG_RS04475, SLAG_RS07155, SLAG_RS04380, SLAG_RS12455, SLAG_RS10255, SLAG_RS04420, SLAG_RS04515, SLAG_RS04500, SLAG_RS14895, SLAG_RS04465, SLAG_RS10165, SLAG_RS04480, SLAG_RS07150, SLAG_RS20170, SLAG_RS13420, SLAG_RS14215, SLAG_RS06725, SLAG_RS16875, SLAG_RS06620, SLAG_RS13300, SLAG_RS04490, SLAG_RS04405, SLAG_RS15570, SLAG_RS09900, SLAG_RS04470, SLAG_RS04495, SLAG_RS04545, SLAG_RS13035, SLAG_RS15365, SLAG_RS06815, SLAG_RS14425, SLAG_RS15870, SLAG_RS04505, SLAG_RS15945, SLAG_RS12445, SLAG_RS04375, SLAG_RS04485, SLAG_RS13040, SLAG_RS04415, SLAG_RS16980, SLAG_RS07770, SLAG_RS09955, SLAG_RS11695, SLAG_RS15865, SLAG_RS04460, SLAG_RS04425, SLAG_RS04450, SLAG_RS10170, SLAG_RS06780, SLAG_RS14375, SLAG_RS13370, SLAG_RS14275, SLAG_RS04410, SLAG_RS14270, SLAG_RS14165, SLAG_RS15885, SLAG_RS07785, SLAG_RS06630, SLAG_RS15880

Subsystem: Exchange/demand reaction